One subsystem of AGORA2 Enterococcus faecalis RMC65, a genome-scale metabolic model of Enterococcus faecalis RMC65, version 2.01: 70 reactions and 35 genes.

reaction | equation | compartment | EC | gene rule | PMID
2,3-Cyclic UMP 3-nucleotidohydrolase | 2,3-cyclic UMP(1-) + H2O => 3-UMP(2-) + H+ | cytosol | 3.1.4.16 | WOM_RS03870 or WOM_RS15440 | -
2,3-Cyclic CMP 3-nucleotidohydrolase | 2,3-Cyclic CMP + H2O => 3-cmp + H+ | cytosol | 3.1.4.16 | WOM_RS03870 or WOM_RS15440 | -
2,3-Cyclic AMP 3-nucleotidohydrolase | 2,3-Cyclic AMP + H2O => 3-AMP(2-) + H+ | cytosol | 3.1.4.16 | WOM_RS15440 or WOM_RS03870 | -
2,3-Cyclic GMP 3-nucleotidohydrolase | 2,3-Cyclic GMP + H2O => 3-GMP + H+ | cytosol | 3.1.4.16 | WOM_RS15440 or WOM_RS03870 | -
Adenylate Kinase | AMP + ATP <=> 2 ADP | cytosol | 2.7.4.3 | 1169308.3.226_17.peg | -
adenylate kinase (Inorganic triphosphate) | AMP + triphosphate(5-) <=> ADP + Diphosphate | cytosol | 2.7.4.3 | WOM_RS04480 | -
Adentylate Kinase (GTP) | AMP + GTP <=> ADP + GDP | cytosol | 2.7.4.10, 2.7.4.4 | 1169308.3.226_17.peg | -
Adenylate Cyclase | ATP => 3,5-cyclic AMP(1-) + Diphosphate | cytosol | 4.6.1.1 | WOM_RS14370 or WOM_RS14370 | -
ADPribose Diphosphatase | ADPribose + H2O => AMP + 2 H+ + alpha-D-Ribose 5-phosphate | cytosol | 3.6.1.13 | WOM_RS14485 | -
3, 5-Bisphosphate Nucleotidase | H2O + adenosine 3,5-bismonophosphate(4-) => AMP + phosphate | cytosol | 3.1.3.7, 3.1.3.97 | - | -
ATPcytidine 5-Phosphotransferase | ATP + Cytidine => ADP + CMP + H+ | cytosol | 2.7.1.213, 2.7.1.48 | WOM_RS06795 | -
cytidine kinase (GTP) | Cytidine + GTP => CMP + GDP + H+ | cytosol | 2.7.1.213, 2.7.1.48 | WOM_RS06795 | -
Cytidylate Kinase (CMP) | ATP + CMP <=> ADP + CDP | cytosol | 2.7.4.14, 2.7.4.25 | WOM_RS10430 | -
adenylate kinase (CTP) | AMP + CTP <=> ADP + CDP | cytosol | - | 1169308.3.226_17.peg | -
Nucleoside-Diphosphate Kinase (ATP:CDP) | ATP + CDP <=> ADP + CTP | cytosol | 2.7.4.6 | WOM_RS08145 | -
ribonucleoside-triphosphate reductase (CTP) | CTP + Reduced thioredoxin => dCTP + H2O + Oxidized thioredoxin | cytosol | 1.17.4.2 | WOM_RS14740 | -
adenylate kinase (dCTP) | AMP + dCTP <=> ADP + dCDP | cytosol | - | 1169308.3.226_17.peg | -
Cytidylate Kinase (dCMP) | ATP + dCMP <=> ADP + dCDP | cytosol | 2.7.4.13, 2.7.4.14, 2.7.4.25 | WOM_RS10430 | -
Nucleoside-Diphosphate Kinase (ATP:dCDP) | ATP + dCDP <=> ADP + dCTP | cytosol | 2.7.4.6 | WOM_RS08145 | -
Ribonucleoside-Diphosphate Reductase (CDP) | CDP + Reduced thioredoxin => dCDP + H2O + Oxidized thioredoxin | cytosol | 1.17.4.1 | (WOM_RS10130 or WOM_RS05465) and WOM_RS05460 and WOM_RS05455 | -
Deoxyuridine Kinase (ATP:Deoxyuridine) | ATP + Deoxyuridine => ADP + dUMP + H+ | cytosol | 2.7.1.145, 2.7.1.21 | WOM_RS13835 | -
Thymidylate Synthase | dUMP + 5,10-Methylenetetrahydrofolate => 7,8-Dihydrofolate + dTMP | cytosol | 2.1.1.45 | 1169308.3.1415_20.peg | -
DTMP Kinase | ATP + dTMP => ADP + dTDP | cytosol | 2.7.4.12, 2.7.4.13, 2.7.4.9 | WOM_RS14790 | -
adenylate kinase (dTTP) | AMP + dTTP <=> ADP + dTDP | cytosol | - | 1169308.3.226_17.peg | -
Nucleoside-Diphosphate Kinase (ATP:dTDP) | ATP + dTDP <=> ADP + dTTP | cytosol | 2.7.4.6 | WOM_RS08145 | -
Deoxyuridine Phosphorylase | Deoxyuridine + phosphate <=> 2-Deoxy-D-ribose 1-phosphate + uracil | cytosol | 2.4.2.1, 2.4.2.2, 2.4.2.3, 2.4.2.4 | (WOM_RS04295 or WOM_RS04290) or WOM_RS04240 | -
Inosine hydrolase | H2O + Inosine => Hypoxanthine + D-ribose | cytosol | 3.2.2.8 | WOM_RS12145 | -
hypoxanthine dehydrogenase | H2O + Hypoxanthine + NAD+ => H+ + NADH + Xanthine | cytosol | 1.17.1.4 | WOM_RS13905 or WOM_RS13905 | -
Purine-Nucleoside Phosphorylase (Xanthosine) | phosphate + xanthosine <=> alpha-D-Ribose 1-phosphate + Xanthine | cytosol | 2.4.2.-, 2.4.2.1 | WOM_RS04295 or WOM_RS04290 | -
Purine-Nucleoside Phosphorylase (Adenosine) | Adenosine + phosphate <=> Adenine + alpha-D-Ribose 1-phosphate | cytosol | 2.4.2.1 | WOM_RS04290 or WOM_RS04295 | -
adenine deaminase | Adenine + H2O + H+ => Hypoxanthine + Ammonium | cytosol | 3.5.4.2 | WOM_RS09090 | -
Nucleoside-Diphosphate Kinase (ATP:GDP) | ATP + GDP <=> ADP + GTP | cytosol | 2.7.4.6 | WOM_RS08145 | -
Nucleoside-Diphosphate Kinase (ATP:UDP) | ATP + UDP <=> ADP + UTP | cytosol | 2.7.4.6 | 1169308.3.949_16.peg | -
CTP Synthase (NH3) | ATP + Ammonium + UTP => ADP + CTP + 2 H+ + phosphate | cytosol | 6.3.4.2 | WOM_RS08745 | -
UTPcytidine 5-phosphotransferase | Cytidine + UTP => CMP + H+ + UDP | cytosol | 2.7.1.48 | WOM_RS06795 | -
ribonucleoside-triphosphate reductase (UTP) | Reduced thioredoxin + UTP => dUTP + H2O + Oxidized thioredoxin | cytosol | 1.17.4.2 | WOM_RS14740 | -
adenylate kinase (dUTP) | AMP + dUTP <=> ADP + dUDP | cytosol | - | 1169308.3.226_17.peg | -
Nucleoside-Diphosphate Kinase (ATP:dUDP) | ATP + dUDP <=> ADP + dUTP | cytosol | 2.7.4.6 | WOM_RS08145 | -
Uridine triphosphate:AMP phosphotransferase | AMP + UTP <=> ADP + UDP | cytosol | 2.7.4.10 | 1169308.3.226_17.peg | -
5-Nucleotidase (AMP) | AMP + H2O => Adenosine + phosphate | cytosol | 3.1.3.5 | WOM_RS03870 | -
Ribonucleoside-Diphosphate Reductase (ADP) | ADP + Reduced thioredoxin => dADP + H2O + Oxidized thioredoxin | cytosol | 1.17.4.1 | (WOM_RS05465 or WOM_RS10130) and WOM_RS05460 and WOM_RS05455 | -
adenylate kinase (dATP) | AMP + dATP <=> ADP + dADP | cytosol | - | 1169308.3.226_17.peg | -
guanylate kinase (GMPdATP) | dATP + GMP <=> dADP + GDP | cytosol | 2.7.4.8 | WOM_RS14025 or WOM_RS16725 | -
Nucleoside-Diphosphate Kinase (ATP:dADP) | ATP + dADP <=> ADP + dATP | cytosol | 2.7.4.6 | WOM_RS08145 | -
ATP:AMP Phosphotransferase Ec:2.7.4.11 | ATP + dAMP(2-) <=> ADP + dADP | cytosol | 2.7.4.11 | WOM_RS04480 | -
Ribonucleoside-Diphosphate Reductase (GDP) | GDP + Reduced thioredoxin => dGDP + H2O + Oxidized thioredoxin | cytosol | 1.17.4.1 | (WOM_RS10130 or WOM_RS05465) and WOM_RS05460 and WOM_RS05455 | -
adenylate kinase (dGTP) | AMP + dGTP <=> ADP + dGDP | cytosol | - | 1169308.3.226_17.peg | -
Deoxyguanylate Kinase (dGMP:ATP) | ATP + dGMP <=> ADP + dGDP | cytosol | 2.7.4.12, 2.7.4.13, 2.7.4.8 | WOM_RS14025 or WOM_RS16725 | -
Nucleoside-Diphosphate Kinase (ATP:dGDP) | ATP + dGDP <=> ADP + dGTP | cytosol | 2.7.4.6 | WOM_RS08145 | -
Ribonucleoside-Diphosphate Reductase (UDP) | Reduced thioredoxin + UDP => dUDP + H2O + Oxidized thioredoxin | cytosol | 1.17.4.1 | WOM_RS05460 and (WOM_RS10130 or WOM_RS05465) and WOM_RS05455 | -
ribonucleoside-triphosphate reductase (ATP) | ATP + Reduced thioredoxin => dATP + H2O + Oxidized thioredoxin | cytosol | 1.17.4.2 | WOM_RS14740 | -
ribonucleoside-triphosphate reductase (GTP) | GTP + Reduced thioredoxin => dGTP + H2O + Oxidized thioredoxin | cytosol | 1.17.4.2 | WOM_RS14740 | -
Thymidine Kinase (ATP:Thymidine) | ATP + Thymidine => ADP + dTMP + H+ | cytosol | 2.7.1.145, 2.7.1.21 | WOM_RS13835 | -
uridylate kinase (UMP) | ATP + UMP => ADP + UDP | cytosol | 2.7.4.22 | 1169308.3.1961_15.peg | -
Adenylosuccinate Synthase | L-aspartate + GTP + IMP => N6-(1,2-Dicarboxyethyl)-AMP + GDP + 2 H+ + phosphate | cytosol | 6.3.4.4 | 1169308.3.55.peg | -
ITPcytidine 5-phosphotransferase | Cytidine + ITP(3-) => CMP + H+ + IDP(3-) | cytosol | 2.7.4.14 | WOM_RS10430 | -
Nucleoside-Diphosphate Kinase (ATP:IDP) | ATP + IDP(3-) <=> ADP + ITP(3-) | cytosol | 2.7.4.6 | WOM_RS08145 | -
Deoxyadenosine Deaminase | 2-deoxyadenosine + H2O + H+ => Deoxyinosine + Ammonium | cytosol | 3.5.4.4 | WOM_RS04230 | -
Deoxyadenosine Kinase | ATP + 2-deoxyadenosine => ADP + dAMP(2-) + H+ | cytosol | 2.7.1.145, 2.7.1.74, 2.7.1.76 | WOM_RS06055 and WOM_RS06055 | -
5-Nucleotidase (dAMP) | dAMP(2-) + H2O => 2-deoxyadenosine + phosphate | cytosol | 3.1.3.5, 3.1.3.89 | WOM_RS03870 | -
Guanylate Kinase (GMP:ATP) | ATP + GMP <=> ADP + GDP | cytosol | 2.7.4.8 | WOM_RS16725 or WOM_RS14025 | -
GMP Reductase | GMP + 2 H+ + NADPH => IMP + NADP+ + Ammonium | cytosol | 1.7.1.7 | 1169308.3.1990.peg | -
IMP Dehydrogenase | H2O + IMP + NAD+ => H+ + NADH + Xanthosine 5-phosphate | cytosol | 1.1.1.205 | 1169308.3.170_19.peg or 1169308.3.1740_19.peg | -
GMP Synthase | ATP + L-glutamine + H2O + Xanthosine 5-phosphate => AMP + L-glutamate + GMP + 2 H+ + Diphosphate | cytosol | 6.3.5.2 | 1169308.3.4_17.peg | -
5-Nucleotidase (GMP) | GMP + H2O => Guanosine + phosphate | cytosol | 3.1.3.5 | WOM_RS03870 | -
Guanosine ribohydrolase | Guanosine + H2O => Guanine + D-ribose | cytosol | 3.2.2.1 | WOM_RS12145 | -
5-Nucleotidase (XMP) | H2O + Xanthosine 5-phosphate => phosphate + xanthosine | cytosol | 3.1.3.5 | WOM_RS03870 | -
Xanthosine hydrolase | H2O + xanthosine => D-ribose + Xanthine | cytosol | 3.2.2.8 | WOM_RS12145 | -
5-Nucleotidase (dGMP) | dGMP + H2O => Deoxyguanosine + phosphate | cytosol | 3.1.3.5, 3.1.3.89 | WOM_RS03870 | -
ATP:Deoxyguanosine 5-Phosphotransferase | ATP + Deoxyguanosine => ADP + dGMP + H+ | cytosol | 2.7.1.113 | WOM_RS06055 and WOM_RS06055 | -

Genes: WOM_RS03870, WOM_RS15440, WOM_RS09090, 1169308.3.226_17.peg, WOM_RS04480, WOM_RS14370, WOM_RS14485, 1169308.3.55.peg, WOM_RS08745, WOM_RS06795, WOM_RS10430, WOM_RS04230, WOM_RS06055, WOM_RS14025, WOM_RS16725, WOM_RS14790, WOM_RS13835, WOM_RS04295, WOM_RS04290, WOM_RS04240, 1169308.3.1990.peg, 1169308.3.4_17.peg, WOM_RS12145, WOM_RS13905, 1169308.3.170_19.peg, 1169308.3.1740_19.peg, WOM_RS08145, 1169308.3.949_16.peg, WOM_RS05465, WOM_RS10130, WOM_RS05460, WOM_RS05455, WOM_RS14740, 1169308.3.1415_20.peg, 1169308.3.1961_15.peg

Subsystem: Nucleotide interconversion